One subsystem of Roseburia hominis A2-183 (liaochen1988/DFdynamics), a genome-scale metabolic model of Roseburia hominis: 3 reactions and 3 genes.
The model file names no subsystems; reactions are grouped by the subsystem or pathway that their identifiers have in BiGG, VMH, KEGG or MetaCyc, so a group may be only a fragment of its pathway.

1. adenylate kinase (Inorganic triphosphate), EC 2.7.4.3
   AMP + triphosphate(5-) <-> ADP + Diphosphate  (cytoplasm)
   Genes: g.26995.CDS.2683

2. Phosphoribosylaminoimidazole carboxylase, EC 4.1.1.21
   5-amino-1-(5-phospho-D-ribosyl)imidazole + ATP + Bicarbonate -> 5-amino-1-(5-phospho-D-ribosyl)imidazole-4-carboxylate + ADP + H+ + phosphate  (cytoplasm)
   Genes: 585394.18.peg.849

3. CTP Synthase (NH3), EC 6.3.4.2
   ATP + Ammonium + UTP -> ADP + CTP + 2 H+ + phosphate  (cytoplasm)
   Genes: g.26995.CDS.211

Subsystem: Nucleotide Metabolism